Pathway: O-Antigen repeat unit biosynthesis - Arthrobacter sp. ATCC 21022
KEGG pathway arz00542
Organism: Arthrobacter sp. ATCC 21022 (Prokaryotes > Bacteria > Actinomycetota > Paenarthrobacter)
Genes are placed on KEGG's reference pathway by orthology. The organism may not use every step.
Only part of this genome's gene assignments is listed here.
Class: Metabolism > Glycan biosynthesis and metabolism

[Genes]
AUT26_12815: glycosyl transferase [K02851; EC 2.7.8.33, 2.7.8.35]
